AGORA2 Streptococcus sobrinus TCI 13: Peptide metabolism
Organism: Streptococcus sobrinus TCI 13
18 reactions and 2 genes.

- L-alanyl-L-aspartate + H2O <=> L-alanine + L-aspartate in the cytosol. Hydrolysis of L-alanyl-L-aspartate (EC 3.4.11.23), encoded by IYW_RS0102410 or IYW_RS0102335.
- L-alanyl-L-glutamine + H2O <=> L-alanine + L-glutamine in the cytosol. Hydrolysis of L-alanyl-L-glutamine (EC 3.4.11.23), encoded by IYW_RS0102410 or IYW_RS0102335.
- L-alanyl-L-glutamate + H2O <=> L-alanine + L-glutamate in the cytosol. Hydrolysis of L-alanyl-L-glutamate (EC 3.4.11.23), encoded by IYW_RS0102410 or IYW_RS0102335.
- L-alanylglycine + H2O <=> L-alanine + Glycine in the cytosol. Hydrolysis of L-alanylglycine (EC 3.4.11.23), encoded by IYW_RS0102410 or IYW_RS0102335.
- L-alanyl-L-histidine + H2O <=> L-alanine + L-histidine in the cytosol. Hydrolysis of L-alanyl-L-histidine (EC 3.4.11.23), encoded by IYW_RS0102410 or IYW_RS0102335.
- L-alanyl-L-leucine + H2O <=> L-alanine + L-leucine in the cytosol. Hydrolysis of L-alanyl-L-leucine (EC 3.4.11.23), encoded by IYW_RS0102410 or IYW_RS0102335.
- L-alanyl-L-threonine + H2O <=> L-alanine + L-threonine in the cytosol. Hydrolysis of L-alanyl-L-threonine (EC 3.4.11.23), encoded by IYW_RS0102410 or IYW_RS0102335.
- H2O + L-methionyl-L-alanine <=> L-alanine + L-methionine in the cytosol. Hydrolysis of L-methionyl-L-alanine (EC 3.4.11.23), encoded by IYW_RS0102410 or IYW_RS0102335.
- Glycyl-L-methionine + H2O <=> Glycine + L-methionine in the cytosol. Hydrolysis of Glycyl-L-methionine (EC 3.4.11.23), encoded by IYW_RS0102410 or IYW_RS0102335.
- Glycyl-L-asparagine + H2O <=> L-asparagine + Glycine in the cytosol. Hydrolysis of Glycyl-L-asparagine (EC 3.4.11.23), encoded by IYW_RS0102410 or IYW_RS0102335.
- Glycyl-L-aspartate + H2O <=> L-aspartate + Glycine in the cytosol. Hydrolysis of Glycyl-L-aspartate (EC 3.4.11.23), encoded by IYW_RS0102410 or IYW_RS0102335.
- Glycyl-L-glutamine + H2O <=> L-glutamine + Glycine in the cytosol. Hydrolysis of Glycyl-L-glutamine (EC 3.4.11.23), encoded by IYW_RS0102410 or IYW_RS0102335.
- Glycyl-L-glutamate + H2O <=> L-glutamate + Glycine in the cytosol. Hydrolysis of Glycyl-L-glutamate (EC 3.4.11.23), encoded by IYW_RS0102410 or IYW_RS0102335.
- Glycylleucine + H2O <=> Glycine + L-leucine in the cytosol. Hydrolysis of Glycylleucine (EC 3.4.11.2), encoded by IYW_RS0102410 or IYW_RS0102335.
- Glycylphenylalanine + H2O <=> Glycine + L-phenylalanine in the cytosol. Hydrolysis of Glycylphenylalanine (EC 3.4.11.2), encoded by IYW_RS0102410 or IYW_RS0102335.
- Glycylproline + H2O <=> Glycine + L-proline in the cytosol. Hydrolysis of Prolylglycine (EC 3.4.13.18), encoded by IYW_RS0102410 or IYW_RS0102335.
- Glycyl-L-tyrosine + H2O <=> Glycine + L-tyrosine in the cytosol. Hydrolysis of Glycyl-L-tyrosine (EC 3.4.11.23), encoded by IYW_RS0102410 or IYW_RS0102335.
- Gly-Cys + H2O => L-cysteine + Glycine in the cytosol. Gly-Cys aminopeptidase, encoded by IYW_RS0102410 or IYW_RS0102335.